AGORA2 Staphylococcus aureus subsp aureus 091751: genome-scale metabolic model of Staphylococcus aureus subsp aureus 091751 (version 2.01)
AGORA2 reconstructs the metabolism of human-associated microbes: drafts from KBase/ModelSEED refined with the DEMETER pipeline (Heinken et al. 2023, PMID 36658342).

The model has 1386 reactions, 1158 metabolites and 819 genes. Metabolites by compartment: cytosol 999, extracellular space 159.

Subsystems (reactions, genes):
- Transport, extracellular: 180, 142
- Exchange/demand reaction: 176, 115
- Glycerophospholipid metabolism: 160, 21
- Fatty acid synthesis: 124, 11
- Cell wall biosynthesis: 74, 32
- Nucleotide interconversion: 67, 30
- Valine, leucine, and isoleucine metabolism: 33, 26
- Glycolysis/gluconeogenesis: 33, 32
- Ubiquinone and other terpenoid-quinone biosynthesis: 24, 11
- Arginine and proline metabolism: 24, 25
- Folate metabolism: 23, 17
- Pyrimidine synthesis: 23, 14
- Pyruvate metabolism: 22, 26
- Glycine, serine, alanine, and threonine metabolism: 22, 23
- Citric acid cycle: 21, 21
- Pentose phosphate pathway: 20, 18
- Methionine and cysteine metabolism: 19, 20
- Peptide metabolism: 18, 3
- Histidine metabolism: 17, 16
- Vitamin B2 metabolism: 14, 13
- Aminosugar metabolism: 13, 16
- Reactions with no subsystem: 13, 19
- Thiamine metabolism: 12, 9
- Vitamin B12 metabolism: 11, 3
- CoA synthesis: 11, 10
- Purine synthesis: 11, 12
- Phenylalanine metabolism: 11, 11
- Purine catabolism: 10, 9
- Heme synthesis: 10, 10
- Pyrimidine catabolism: 10, 4
- NAD metabolism: 10, 8
- Galactose metabolism: 9, 8
- Tryptophan metabolism: 9, 13
- Fatty acid oxidation: 9, 8
- Lysine metabolism: 8, 8
- Alanine and aspartate metabolism: 8, 8
- Terpenoid backbone biosynthesis: 8, 5
- Glutamate metabolism: 7, 8
- Glyoxylate and dicarboxylate metabolism: 7, 9
- Glutathione metabolism: 6, 4
- Urea cycle: 6, 7
- Cholesterol metabolism: 6, 5
- Fructose and mannose metabolism: 6, 6
- Propanoate metabolism: 5, 7
- Butanoate metabolism: 5, 5
- Squalene and cholesterol synthesis: 5, 6
- Starch and sucrose metabolism: 5, 3
- Unassigned: 5, 4
- Beta-alanine metabolism: 4, 3
- Drug metabolism: 4, 3
- Nucleotide salvage pathway: 4, 4
- Biotin metabolism: 4, 5
- Pentose and glucuronate interconversions: 3, 3
- Tetrahydrobiopterin metabolism: 3, 2
- Naphthalene degradation: 3, 1
- Inositol phosphate metabolism: 3, 1
- Tyrosine metabolism: 3, 4
- ROS detoxification: 3, 8
- Polycyclic aromatic hydrocarbon degradation: 2, 1
- Vitamin B6 metabolism: 2, 3
- Aminobenzoate degradation: 2, 2
- Methane metabolism: 2, 2
- Oxidative phosphorylation: 2, 5
- tRNA Charging: 2, 2
- Nitrogen metabolism: 2, 1
- Sulfur metabolism: 2, 4
- Benzoate degradation: 1, 1
- Miscellaneous: 1, 0
- Selenoamino acid metabolism: 1, 1
- Biosynthesis of siderophore group nonribosomal peptides: 1, 1
- Lipoate metabolism: 1, 2
- Others: 1, 1